Streptomycin biosynthesis in [Enterobacter] lignolyticus SCF1
Subsystem of KBase model GCF_000164865.1, a genome-scale metabolic model of [Enterobacter] lignolyticus SCF1. It holds 7 reactions and 9 genes.
The model file names no subsystems; reactions are grouped by the subsystem or pathway that their identifiers have in BiGG, VMH, KEGG or MetaCyc, so a group may be only a fragment of its pathway.

- Glucose-1-phosphate + TTP <-> PPi + dTDPglucose in the cytosol. dTTP:alpha-D-glucose-1-phosphate thymidylyltransferase (EC 2.7.7.24), encoded by ENTCL_RS08220 and ENTCL_RS22655.
- dTDPglucose -> H2O + dTDP-4-oxo-6-deoxy-D-glucose in the cytosol. dTDPglucose 4,6-hydro-lyase (EC 4.2.1.46), encoded by ENTCL_RS22845 and ENTCL_RS08295.
- dTDP-4-oxo-6-deoxy-D-glucose <-> dTDP-4-oxo-L-rhamnose in the cytosol. dTDP-4-dehydro-6-deoxy-D-glucose 3,5-epimerase (EC 5.1.3.13), encoded by ENTCL_RS08230.
- NADP + dTDP-rhamnose <-> NADPH + H+ + dTDP-4-oxo-L-rhamnose in the cytosol. dTDP-6-deoxy-L-mannose:NADP+ 4-oxidoreductase (EC 1.1.1.133), encoded by ENTCL_RS08225.
- H2O + Inositol 3-phosphate -> Phosphate + L-Inositol in the cytosol. 1D-myo-Inositol 3-phosphate phosphohydrolase (EC 3.1.3.25), encoded by ENTCL_RS06050.
- NAD + L-Inositol <-> NADH + H+ + 2-Inosose in the cytosol. myo-Inositol:NAD+ 2-oxidoreductase (EC 1.1.1.18), encoded by ENTCL_RS07435.
- ATP + D-Glucose <-> ADP + H+ + D-glucose-6-phosphate in the cytosol. ATP:D-glucose 6-phosphotransferase (EC 2.7.1.1, 2.7.1.2), encoded by ENTCL_RS06780.

Genes: ENTCL_RS08230, ENTCL_RS22845, ENTCL_RS08295, ENTCL_RS07435, ENTCL_RS08220, ENTCL_RS22655, ENTCL_RS06050, ENTCL_RS06780, ENTCL_RS08225